NCI_H23_Zielinski_2017_core (PhysiCelldFBA/dfba_sbml_models): Glycerophospholipid metabolism
Organism: Homo sapiens
12 reactions and 15 genes.
The model file names no subsystems; reactions are grouped by the subsystem or pathway that their identifiers have in BiGG, VMH, KEGG or MetaCyc, so a group may be only a fragment of its pathway.

reaction | equation | compartment | EC | gene rule | PMID
phosphatidate cytidylyltransferase | CTP + H+ + phosphatidic acid (homo sapiens) -> CDP diacylglycerol (homo sapiens) + Diphosphate | cytosol | - | CDS1 | -
phosphatidylinositol synthase (Homo sapiens) | CDP diacylglycerol (homo sapiens) + myo-Inositol <-> CMP + H+ + phosphatidylinositol (homo sapiens) | cytosol | - | CDIPT or CDIPT | -
cardiolipin synthase (homo sapiens) | CDP diacylglycerol (homo sapiens) + phosphatidylglycerol (homo sapiens) -> cardiolipin (homo sapiens) + CMP + H+ | cytosol | - | CRLS1 | -
phosphatidyl-CMP: glycerophosphate phosphatidyltransferase | CDP diacylglycerol (homo sapiens) + Glycerol 3-phosphate -> CMP + H+ + phosphatidyl glycerol phosphate (homo sapiens) | cytosol | - | PGS1 | -
Phosphatidylglycerol phosphate phosphatase (homo sapiens) | H2O + phosphatidyl glycerol phosphate (homo sapiens) -> phosphatidylglycerol (homo sapiens) + Phosphate | cytosol | - | - | -
glycerol-3-phosphate dehydrogenase (NAD) | Dihydroxyacetone phosphate + H+ + NADH -> Glycerol 3-phosphate + NAD+ | cytosol | 1.1.1.8, 1.1.1.94 | GPD1 | -
Phosphatidylserine decarboxylase | H+ + phosphatidylserine (homo sapiens) -> CO2 + phosphatidylethanolamine (homo sapiens) | mitochondrion | - | PISD | -
choline phosphotransferase | CDPcholine + diacylglycerol (homo sapiens) -> CMP + H+ + Phosphatidylcholine (homo sapiens) | cytosol | - | CEPT1 or CHPT1 | -
phospholipase A2 | H2O + Phosphatidylcholine (homo sapiens) -> R total 2 position + H+ + lysophosphatidylcholine (homo sapiens) | cytosol | - | PLA2G6 or PLA2G6 or PLA2G2A | -
Phosphatidylserine synthase homo sapiens | Phosphatidylcholine (homo sapiens) + L-Serine <-> Choline + phosphatidylserine (homo sapiens) | cytosol | - | PTDSS1 | -
Choline kinase | ATP + Choline -> ADP + Choline phosphate + H+ | cytosol | 2.7.1.32 | CHKA or CHKA or CHKB or CHKB | -
choline phosphate cytididyltransferase | Choline phosphate + CTP + H+ -> CDPcholine + Diphosphate | cytosol | 2.7.7.15 | PCYT1A or PCYT1B | -

Genes: CDIPT, CDS1, CEPT1, CHPT1, PCYT1A, PCYT1B, CHKA, CHKB, CRLS1, GPD1, PGS1, PLA2G6, PLA2G2A, PISD, PTDSS1